Organism: Escherichia coli DORA_B_14
Category: Metabolite Pathway / Metabolic
Propagated by homology from SMP0631135

Description:
Phospholipids are membrane components in E. coli. The major phospholipids of E. coli are phosphatidylethanolamine, phosphatidylglycerol, and cardiolipin. All phospholipids contain sn-glycerol-3-phosphate esterified with fatty acids at the sn-1 and sn-2 positions. The reaction starts from a glycerone phosphate (dihydroxyacetone phosphate) produced in glycolysis. The glycerone phosphate is transformed into an sn-glycerol 3-phosphate (glycerol 3 phosphate) by NADPH-driven glycerol-3-phosphate dehydrogenase. sn-Glycerol 3-phosphate is transformed to a 1-acyl-sn-glycerol 3-phosphate (lysophosphatidic acid). This can be achieved by an sn-glycerol-3-phosphate acyltransferase that interacts either with a long-chain acyl-CoA or with an acyl-[acp]. The 1-acyl-sn-glycerol 3-phosphate is transformed into a 1,2-diacyl-sn-glycerol 3-phosphate (phosphatidic acid) through a 1-acylglycerol-3-phosphate O-acyltransferase. This compound is then converted into a CPD-diacylglycerol through a CTP phosphatidate cytididyltransferase. CPD-diacylglycerol can be transformed either into an L-1-phosphatidylserine or an L-1-phosphatidylglycerol-phosphate through a phosphatidylserine synthase or a phosphatidylglycerophosphate synthase, respectively. The L-1-phosphatidylserine transforms into L-1-phosphatidylethanolamine through a phosphatidylserine decarboxylase. On the other hand, L-1-phosphatidylglycerol-phosphate gets transformed into an L-1-phosphatidyl-glycerol through a phosphatidylglycerophosphatase. These 2 products combine to produce a cardiolipin and an ethanolamine. The L-1 phosphatidyl-glycerol can also interact with cardiolipin synthase resulting in a glycerol and a cardiolipin.

References:
PMID 8041620, PMID 9278503, PMID 16738553

Pathway: Cardiolipin Biosynthesis CL(17:0cycw7/14:0(3-OH)/17:0cycw7/14:0(3-OH)) (SMP0671570)